Cardiolipin Biosynthesis CL(i-14:0/20:0/22:0/i-22:0) (PW248043)

Organism: Homo sapiens
Category: Metabolic

Reactions among these elements
1. Dihydroxyacetone phosphate + NADH => Glycerol 3-phosphate + NAD; catalysed by Glycerol-3-phosphate dehydrogenase [NAD(+)], cytoplasmic (GPD1)
2. Isotetradecanoyl-CoA + Glycerol 3-phosphate => Coenzyme A + LysoPA(i-14:0/0:0); catalysed by Glycerol-3-phosphate acyltransferase (GPAM)

Proteins
Glycerol-3-phosphate dehydrogenase [NAD(+)], cytoplasmic (GPD1, P21695); 1-Acyl-sn-glycerol-3-phosphate acyltransferase epsilon (AGPAT5, Q9NUQ2); Phosphatidate cytidylyltransferase 2 (CDS2, O95674); CDP-diacylglycerol--glycerol-3-phosphate 3-phosphatidyltransferase, mitochondrial (PGS1, Q32NB8); Phosphatidylglycerophosphatase and protein-tyrosine phosphatase 1 (PTPMT1, Q8WUK0); Cardiolipin synthase (CRLS1, Q9UJA2); Glycerol-3-phosphate acyltransferase

Genes in the diagram
GPAM

Metabolites
Coenzyme A; Cytidine monophosphate; Cytidine triphosphate; Dihydroxyacetone phosphate; Eicosanoyl-CoA; Glycerol 3-phosphate; Hydrogen Ion; Isotetradecanoyl-CoA; LysoPA(i-14:0/0:0); NAD; NADH; PG(16:0/16:0); Phosphate; Pyrophosphate; Water

Summary
Cardiolipin (CL) is an important component of the inner mitochondrial membrane where it constitutes about 20% of the total lipid composition. It is essential for the optimal function of numerous enzymes that are involved in mitochondrial energy metabolism (Wikipedia). Cardiolipin biosynthesis occurs mainly in the mitochondria, but there also exists an alternative synthesis route for CDP-diacylglycerol that takes place in the endoplasmic reticulum. This second route may supplement this pathway. All membrane-localized enzymes are coloured dark green in the image. First, dihydroxyacetone phosphate (or glycerone phosphate) from glycolysis is used by the cytosolic enzyme glycerol-3-phosphate dehydrogenase [NAD(+)] to synthesize sn-glycerol 3-phosphate. Second, the mitochondrial outer membrane enzyme glycerol-3-phosphate acyltransferase esterifies an acyl-group to the sn-1 position of sn-glycerol 3-phosphate to form 1-acyl-sn-glycerol 3-phosphate (lysophosphatidic acid or LPA). Third, the enzyme 1-acyl-sn-glycerol-3-phosphate acyltransferase converts LPA into phosphatidic acid (PA or 1,2-diacyl-sn-glycerol 3-phosphate) by esterifying an acyl-group to the sn-2 position of the glycerol backbone. PA is then transferred to the inner mitochondrial membrane to continue cardiolipin synthesis. Fourth, magnesium-dependent phosphatidate cytidylyltransferase catalyzes the conversion of PA into CDP-diacylglycerol. Fifth, CDP-diacylglycerol--glycerol-3-phosphate 3-phosphatidyltransferase synthesizes phosphatidylglycerophosphate (PGP). Sixth, phosphatidylglycerophosphatase and protein-tyrosine phosphatase dephosphorylates PGP to form phosphatidylglycerol (PG). Last, cardiolipin synthase catalyzes the synthesis of cardiolipin by transferring a phosphatidyl group from a second CDP-diacylglycerol to PG. It requires a divalent metal cation cofactor.

References
PMID 16678169, PMID 21173190, PMID 22409430, PMID 18238778